Organism: Mus musculus
Category: Metabolite Pathway / Metabolic

Description:
A triglyceride (TG, triacylglycerol, TAG, or triacylglyceride) is an ester derived from glycerol and three fatty acids. Triglycerides are the main constituents of body fat in humans and other animals, as well as vegetable fat. They are also present in the blood to enable the bidirectional transference of adipose fat and blood glucose from the liver, and are a major component of human skin oils (Wikipedia). De novo biosynthesis of triglycerides is also known as the phosphatidic acid pathway, and it is mainly associated with the liver and adipose tissue. All membrane-localized enzymes are coloured dark green in the image. First, dihydroxyacetone phosphate (or glycerone phosphate) from glycolysis is used by the cytosolic enzyme glycerol-3-phosphate dehydrogenase [NAD(+)] to synthesize sn-glycerol 3-phosphate. Second, the mitochondrial outer membrane enzyme glycerol-3-phosphate acyltransferase esterifies an acyl-group to the sn-1 position of sn-glycerol 3-phosphate to form 1-acyl-sn-glycerol 3-phosphate (lysophosphatidic acid or LPA). The next three steps are localized to the endoplasmic reticulum membrane. The enzyme 1-acyl-sn-glycerol-3-phosphate acyltransferase converts LPA into phosphatidic acid (1,2-diacyl-sn-glycerol 3-phosphate) by esterifying an acyl-group to the sn-2 position of the glycerol backbone. Next, magnesium-dependent phosphatidate phosphatase catalyzes the conversion of phosphatidic acid into diacylglycerol. Last, the enzyme diacylglycerol O-acyltransferase synthesizes triacylglycerol from diacylglycerol and a fatty acyl-CoA.

Proteins:
Diacylglycerol O-acyltransferase 1 (Dgat1, Q9Z2A7); Glycerol-3-phosphate acyltransferase 1, mitochondrial (Gpam, Q61586); Phosphatidate phosphatase LPIN1 (Lpin1, Q91ZP3); 1-acyl-sn-glycerol-3-phosphate acyltransferase beta (Agpat2, Q8K3K7); Glycerol-3-phosphate dehydrogenase [NAD(+)], cytoplasmic (Gpd1, P13707)

Metabolites:
Coenzyme A; DG(20:5(5Z,8Z,11Z,14Z,17Z)/22:5(4Z,7Z,10Z,13Z,16Z)/0:0); Dihydroxyacetone phosphate; Eicosapentaenoyl-CoA; Glycerol 3-phosphate; Hydrogen Ion; LPA(20:5(5Z,8Z,11Z,14Z,17Z)/0:0); NAD; NADH; Nervonoyl-CoA; Osbondoyl-CoA; PA(20:5(5Z,8Z,11Z,14Z,17Z)/22:5(4Z,7Z,10Z,13Z,16Z)); Phosphate; TG(20:5(5Z,8Z,11Z,14Z,17Z)/22:5(4Z,7Z,10Z,13Z,16Z)/24:1(15Z)); Water

Steps:
1. NADH + Dihydroxyacetone phosphate + Hydrogen Ion => NAD + Glycerol 3-phosphate; catalysed by Glycerol-3-phosphate dehydrogenase [NAD(+)], cytoplasmic (Gpd1)
2. Eicosapentaenoyl-CoA + Glycerol 3-phosphate => Coenzyme A + LPA(20:5(5Z,8Z,11Z,14Z,17Z)/0:0); catalysed by Glycerol-3-phosphate acyltransferase 1, mitochondrial (Gpam)
3. Transport: LPA(20:5(5Z,8Z,11Z,14Z,17Z)/0:0) [Mitochondrial Outer Membrane] => LPA(20:5(5Z,8Z,11Z,14Z,17Z)/0:0) [Endoplasmic Reticulum Membrane]
4. Osbondoyl-CoA + LPA(20:5(5Z,8Z,11Z,14Z,17Z)/0:0) => Coenzyme A + PA(20:5(5Z,8Z,11Z,14Z,17Z)/22:5(4Z,7Z,10Z,13Z,16Z)); catalysed by 1-acyl-sn-glycerol-3-phosphate acyltransferase beta (Agpat2)
5. PA(20:5(5Z,8Z,11Z,14Z,17Z)/22:5(4Z,7Z,10Z,13Z,16Z)) + Water => DG(20:5(5Z,8Z,11Z,14Z,17Z)/22:5(4Z,7Z,10Z,13Z,16Z)/0:0) + Phosphate; catalysed by Phosphatidate phosphatase LPIN1 (Lpin1)
6. Nervonoyl-CoA + DG(20:5(5Z,8Z,11Z,14Z,17Z)/22:5(4Z,7Z,10Z,13Z,16Z)/0:0) => Coenzyme A + TG(20:5(5Z,8Z,11Z,14Z,17Z)/22:5(4Z,7Z,10Z,13Z,16Z)/24:1(15Z)); catalysed by Diacylglycerol O-acyltransferase 1 (Dgat1)

Linked pathways:
Glycolysis via Dihydroxyacetone phosphate

References:
PMID 8944226, PMID 3027100, PMID 3755721, PMID 3015943, PMID 11792863, PMID 11138012, PMID 16141072

Pathway: De Novo Triacylglycerol Biosynthesis TG(20:5(5Z,8Z,11Z,14Z,17Z)/22:5(4Z,7Z,10Z,13Z,16Z)/24:1(15Z)) (SMP0068228, PW069238)